Pantothenate and CoA biosynthesis in Gardnerella vaginalis
Subsystem of 2702.343 (emmamglass/Gardnerella_Pangenome), a genome-scale metabolic model of Gardnerella vaginalis. It holds 8 reactions and 7 genes.
The model file names no subsystems; reactions are grouped by the subsystem or pathway that their identifiers have in BiGG, VMH, KEGG or MetaCyc, so a group may be only a fragment of its pathway.
Identifiers like gvh:HMPREF9231_0309 are KEGG genes, often of other species, which seem to stand in for this genome's matching genes.

1. CoA:apo-[acyl-carrier-protein] pantetheinephosphotransferase (rxn06023_c), EC 2.7.8.-, 2.7.8.7
   apo-ACP + CoA <=> Adenosine 3-5-bisphosphate + ACP  (cytosol)
   Genes: gvh:HMPREF9231_0309

2. Acetolactate Synthase (rxn33164_c), EC 2.2.1.6
   2 Pyruvate + H+ => ALCTT + CO2  (cytosol)
   Genes: gvg:HMPREF0421_20896

3. ATP:pantothenate 4'-phosphotransferase (rxn02128_c), EC 2.7.1.33, 2.7.1.34
   Pantetheine + ATP <=> Phosphopantetheine + ADP + H+  (cytosol)
   Genes: gvh:HMPREF9231_0649

4. Pantetheine-Phosphate Adenylyltransferase (rxn32643_c), EC 2.7.7.3
   Phosphopantetheine + ATP => Dephospho-CoA + PPi  (cytosol)
   Genes: gvh:HMPREF9231_0402

5. Dephospho-Coa Kinase (rxn33067_c), EC 2.7.1.24
   ATP + Dephospho-CoA => ADP + CoA + H+  (cytosol)
   Genes: gvh:HMPREF9231_0594 or gva:HMPREF0424_0605

6. ATP:pantothenate 4'-phosphotransferase (rxn12510_c), EC 2.7.1.33
   PAN + ATP <=> 4-phosphopantothenate + ADP + H+  (cytosol)
   Genes: gvh:HMPREF9231_0649

7. ATP:pantothenate 4'-phosphotransferase (rxn03047_c), EC 2.7.1.33
   N-Pantothenoylcysteine + ATP <=> (R)-4'-Phosphopantothenoyl-L-cysteine + ADP + H+  (cytosol)
   Genes: gvh:HMPREF9231_0649

8. (R)-Pantoate:NADP+ 2-oxidoreductase (rxn37906_c), EC 1.1.1.169
   Pantoate + NADP <=> 2-Dehydropantoate + NADPH + H+  (cytosol)
   Genes: gvh:HMPREF9231_0081